Cardiolipin Biosynthesis CL(14:0/a-15:0/17:0/19:0) (SMP0221576)

Organism: Homo sapiens
Category: Metabolite Pathway / Metabolic

Description
Cardiolipin (CL) is an important component of the inner mitochondrial membrane where it constitutes about 20% of the total lipid composition. It is essential for the optimal function of numerous enzymes that are involved in mitochondrial energy metabolism (Wikipedia). Cardiolipin biosynthesis occurs mainly in the mitochondria, but there also exists an alternative synthesis route for CDP-diacylglycerol that takes place in the endoplasmic reticulum. This second route may supplement this pathway. All membrane-localized enzymes are coloured dark green in the image. First, dihydroxyacetone phosphate (or glycerone phosphate) from glycolysis is used by the cytosolic enzyme glycerol-3-phosphate dehydrogenase [NAD(+)] to synthesize sn-glycerol 3-phosphate. Second, the mitochondrial outer membrane enzyme glycerol-3-phosphate acyltransferase esterifies an acyl-group to the sn-1 position of sn-glycerol 3-phosphate to form 1-acyl-sn-glycerol 3-phosphate (lysophosphatidic acid or LPA). Third, the enzyme 1-acyl-sn-glycerol-3-phosphate acyltransferase converts LPA into phosphatidic acid (PA or 1,2-diacyl-sn-glycerol 3-phosphate) by esterifying an acyl-group to the sn-2 position of the glycerol backbone. PA is then transferred to the inner mitochondrial membrane to continue cardiolipin synthesis. Fourth, magnesium-dependent phosphatidate cytidylyltransferase catalyzes the conversion of PA into CDP-diacylglycerol. Fifth, CDP-diacylglycerol--glycerol-3-phosphate 3-phosphatidyltransferase synthesizes phosphatidylglycerophosphate (PGP). Sixth, phosphatidylglycerophosphatase and protein-tyrosine phosphatase dephosphorylates PGP to form phosphatidylglycerol (PG). Last, cardiolipin synthase catalyzes the synthesis of cardiolipin by transferring a phosphatidyl group from a second CDP-diacylglycerol to PG. It requires a divalent metal cation cofactor.

Reactions among these elements
1. Dihydroxyacetone phosphate + NADH => Glycerol 3-phosphate + NAD; catalyst: Glycerol-3-phosphate dehydrogenase [NAD(+)], cytoplasmic (GPD1)
2. CDP-DG(14:0/18:1(9Z)) + Glycerol 3-phosphate => PGP(14:0/18:1(9Z)) + Cytidine monophosphate; catalyst: CDP-diacylglycerol--glycerol-3-phosphate 3-phosphatidyltransferase, mitochondrial
3. Tetradecanoyl-CoA  + Glycerol 3-phosphate => Coenzyme A + LysoPA(14:0/0:0); catalyst: Glycerol-3-phosphate acyltransferase (GPAM), glycerol-3-phosphate acyltransferase
4. LysoPA(14:0/0:0) + Oleoyl-CoA => Coenzyme A + PA(14:0/18:1(9Z)); catalyst: 1-Acyl-sn-glycerol-3-phosphate acyltransferase epsilon

Proteins
Glycerol-3-phosphate dehydrogenase [NAD(+)], cytoplasmic (GPD1, P21695); 1-Acyl-sn-glycerol-3-phosphate acyltransferase epsilon (AGPAT5, Q9NUQ2); Phosphatidate cytidylyltransferase 2 (CDS2, O95674); CDP-diacylglycerol--glycerol-3-phosphate 3-phosphatidyltransferase, mitochondrial (PGS1, Q32NB8); Phosphatidylglycerophosphatase and protein-tyrosine phosphatase 1 (PTPMT1, Q8WUK0); Cardiolipin synthase (CRLS1, Q9UJA2); Glycerol-3-phosphate acyltransferase

Genes in the diagram
GPAM

Metabolites
CDP-DG(14:0/18:1(9Z)); Coenzyme A; Cytidine monophosphate; Cytidine triphosphate; Dihydroxyacetone phosphate; Glycerol 3-phosphate; Hydrogen Ion; LysoPA(14:0/0:0); NAD; NADH; Oleoyl-CoA; PA(14:0/18:1(9Z)); PG(16:0/16:0); PGP(14:0/18:1(9Z)); Phosphate; Pyrophosphate; Tetradecanoyl-CoA ; Water

References
PMID 16678169, PMID 21173190, PMID 22409430, PMID 18238778, PMID 16460752, PMID 24549054, PMID 7772607, PMID 14702039, PMID 17974005